A KEGG organism pathway
Organism: Brevibacterium sp. JSBI002 (Prokaryotes > Bacteria > Actinomycetota > Brevibacterium)
Projected from a reference pathway through KEGG orthologs, so not all of it need apply to this organism.
Only part of this genome's gene assignments is listed here.

Reaction sequence 1 (genes listed for only part of it):
1. D-Fructose 6-phosphate <=> D-Mannose 6-phosphate. D-Mannose 6-phosphate <=> D-Fructose 6-phosphate (R00772, EC 5.3.1.8). Catalysed by mannose-6-phosphate isomerase: manA (LJ362_05935).
2. D-Mannose 6-phosphate <=> D-Mannose 1-phosphate. Reaction R01818.
3. D-Mannose 1-phosphate => GDP-mannose. GTP + D-Mannose 1-phosphate <=> Diphosphate + GDP-mannose (R00885, EC 2.7.7.13). Catalysed by mannose-1-phosphate guanylyltransferase: LJ362_12095.

Further reactions:
  D-Fructose 1,6-bisphosphate => D-Fructose 6-phosphate. D-Fructose 1,6-bisphosphate + H2O <=> D-Fructose 6-phosphate + Orthophosphate (R00762, EC 3.1.3.11). Catalysed by fructose-1,6-bisphosphatase II: glpX (LJ362_06215).
  D-Fructose 1,6-bisphosphate <=> D-Glyceraldehyde 3-phosphate. D-Fructose 1,6-bisphosphate <=> Glycerone phosphate + D-Glyceraldehyde 3-phosphate (R01068, EC 4.1.2.13). Catalysed by fructose-bisphosphate aldolase, class II: fbaA (LJ362_15225).
  D-Glyceraldehyde 3-phosphate <=> Glycerone phosphate (R01015, EC 5.3.1.1). Catalysed by triosephosphate isomerase (TIM): tpiA (LJ362_08845).
  D-Fructose 1-phosphate <=> Glycerone phosphate + D-Glyceraldehyde (R02568, EC 4.1.2.13). Catalysed by fructose-bisphosphate aldolase, class II: fbaA.

The pathway described above: Fructose and mannose metabolism - Brevibacterium sp. JSBI002
KEGG pathway brej00051
Class: Metabolism > Carbohydrate metabolism

Modules complete in this genome:
  GDP-Man biosynthesis, Fru-6P => GDP-Man (M01000)
